EMBL GEMs Acholeplasma axanthum ATCC 25176: Amino Acid Metabolism
Organism: Acholeplasma axanthum ATCC 25176
3 reactions and 1 gene.
The model file names no subsystems; reactions are grouped by the subsystem or pathway that their identifiers have in BiGG, VMH, KEGG or MetaCyc, so a group may be only a fragment of its pathway.

- L-Alanine + H2O + NAD+ → H+ + NADH + Ammonium + Pyruvate in the cytosol. L-alanine dehydrogenase (EC 1.4.1.1), encoded by WP_026389975.1.
- ATP + CoA + Indole 3 acetate → AMP + Diphosphate + S-2-(indol-3-yl)acetyl-CoA in the cytosol. Phenylacetate-CoA ligase (indoleacetate), no gene assigned.
- Glyceraldehyde 3-phosphate + L-Glutamine + Alpha-D-Ribose 5-phosphate → L-Glutamate + H+ + 3 H2O + Phosphate + Pyridoxal 5'-phosphate in the cytosol. Pyridoxal-5-phosphate synthase, no gene assigned.